One subsystem of P. pastoris model iMT1026 v3 (27410/group-assignment-2021-group-8-malonic-acid-in-k-phaffii), a genome-scale metabolic model of Komagataella phaffii GS115: 24 reactions and 19 genes.

1. Itaconate--CoA ligase (ADP-forming), mitochondrial, EC 6.2.1.5
   ATP + CoA + Itaconate ⇌ Phosphate + ADP + Itaconyl-CoA  (mitochondria)
   Genes: PAS_chr2-2_0407 and PAS_chr3_0831

2. succinate dehydrogenase (ubiquinone-6), mitochondrial, EC 1.3.5.1
   Ubiquinone-6 + Succinate ⇌ Ubiquinol-6 + Fumarate  (mitochondria)
   Genes: PAS_chr2-2_0283 and PAS_chr3_1111 and PAS_chr1-4_0487 and PAS_chr4_0733

3. fumarase, mitochondrial, EC 4.2.1.2
   H2O + Fumarate ⇌ L-Malate  (mitochondria)
   Genes: PAS_chr3_0647

4. malate dehydrogenase, mitochondrial, EC 1.1.1.37
   NAD+ + L-Malate ⇌ H+ + NADH + Oxaloacetate  (mitochondria)
   Genes: PAS_chr2-1_0238

5. citrate synthase, EC 2.3.3.1
   H2O + Acetyl-CoA + Oxaloacetate → H+ + CoA + Citrate  (mitochondria)
   Genes: PAS_chr1-1_0475

6. Aconitate hydratase, EC 4.2.1.3
   Citrate ⇌ Isocitrate  (mitochondria)
   Genes: PAS_chr1-3_0104 or PAS_chr3_0659

7. Isocitrate dehydrogenase (NAD+), EC 1.1.1.41
   NAD+ + Isocitrate → CO2 + NADH + 2-Oxoglutarate  (mitochondria)
   Genes: PAS_chr2-1_0120 and PAS_chr4_0580

8. oxoglutarate dehydrogenase (lipoamide), EC 1.2.4.2
   H+ + 2-Oxoglutarate + Lipoamide ⇌ CO2 + S-Succinyldihydrolipoamide  (mitochondria)
   Genes: PAS_chr2-1_0089 or PAS_chr2-2_0048 or PAS_chr1-3_0094

9. oxoglutarate dehydrogenase (dihydrolipoamide S-succinyltransferase), EC 2.3.1.61
   CoA + S-Succinyldihydrolipoamide → Succinyl-CoA + Dihydrolipoamide  (mitochondria)
   Genes: PAS_chr2-1_0089 or PAS_chr2-2_0048 or PAS_chr1-3_0094

10. Succinate--CoA ligase (ADP-forming), EC 6.2.1.4
   ATP + CoA + Succinate ⇌ Phosphate + ADP + Succinyl-CoA  (mitochondria)
   Genes: PAS_chr2-2_0407 and PAS_chr3_0831

11. 2-Oxogluterate dehydrogenase, EC 1.2.4.2
   5 H+ + Thiamine diphosphate + 2-Oxoglutarate → CO2 + 3-Carboxy-1-hydroxypropyl-ThPP  (mitochondria)
   Genes: PAS_chr2-1_0089

12. 2-Oxogluterate dehydrogenase, EC 1.2.4.2
   3-Carboxy-1-hydroxypropyl-ThPP + Lipoamide → 4 H+ + Thiamine diphosphate + S-Succinyldihydrolipoamide  (mitochondria)
   Genes: PAS_chr2-1_0089

13. Isocitrate dehydrogenase (NADP+), EC 1.1.1.42
   NADP + Isocitrate → CO2 + NADPH + 2-Oxoglutarate  (mitochondria)
   Genes: PAS_chr1-1_0233

14. Isocitrate:NADP+ oxidoreductase, EC 1.1.1.42
   NAD+ + Isocitrate → H+ + NADH + Oxalosuccinate  (mitochondria)
   Genes: PAS_chr2-1_0120 and PAS_chr4_0580

15. oxalosuccinate carboxy-lyase (2-oxoglutarate-forming), EC 1.1.1.42
   H+ + Oxalosuccinate → CO2 + 2-Oxoglutarate  (mitochondria)
   Genes: PAS_chr2-1_0120 and PAS_chr4_0580

16. aconitase, EC 4.2.1.3
   Citrate ⇌ Isocitrate  (cytosol)
   Genes: PAS_chr1-3_0104

17. Isocitrate:NADP+ oxidoreductase, EC 1.1.1.42
   NADP + Isocitrate → H+ + NADPH + Oxalosuccinate  (cytosol)
   Genes: PAS_chr2-1_0580 and PAS_chr1-1_0233

18. oxalosuccinate carboxy-lyase (2-oxoglutarate-forming), EC 1.1.1.42
   H+ + Oxalosuccinate → CO2 + 2-Oxoglutarate  (cytosol)
   Genes: PAS_chr2-1_0580 and PAS_chr1-1_0233

19. isocitrate dehydrogenase (NADP), EC 1.1.1.42
   NADP + Isocitrate → CO2 + 2-Oxoglutarate + NADPH  (cytosol)
   Genes: PAS_chr2-1_0580

20. citrate synthase, EC 2.3.3.1
   H2O + Acetyl-CoA + Oxaloacetate → CoA + H+ + Citrate  (peroxisome)
   Genes: PAS_chr1-1_0475

21. aconitase, EC 4.2.1.3
   Citrate ⇌ Isocitrate  (peroxisome)

22. Isocitrate dehydrogenase (NADP+), EC 1.1.1.42
   Isocitrate + NADP → 2-Oxoglutarate + NADPH + CO2  (peroxisome)
   Genes: PAS_chr2-1_0580

23. fumarase, EC 4.2.1.2
   H2O + Fumarate ⇌ L-Malate  (cytosol)
   Genes: PAS_chr3_0647

24. malate dehydrogenase, EC 1.1.1.37
   NAD+ + L-Malate ⇌ H+ + NADH + Oxaloacetate  (cytosol)
   Genes: PAS_chr4_0815

Genes: PAS_chr2-1_0089, PAS_chr2-2_0048, PAS_chr1-3_0094, PAS_chr2-1_0120, PAS_chr4_0580, PAS_chr1-1_0233, PAS_chr2-1_0580, PAS_chr2-2_0407, PAS_chr3_0831, PAS_chr2-2_0283, PAS_chr3_1111, PAS_chr1-4_0487, PAS_chr4_0733, PAS_chr1-3_0104, PAS_chr3_0659, PAS_chr1-1_0475, PAS_chr3_0647, PAS_chr4_0815, PAS_chr2-1_0238

Subsystem: Citric Acid Cycle